GCF_964239715.1 (pascalaldo/bigg_models_data): Folate Metabolism
Organism: an organism or community that the file does not name
7 reactions and 6 genes.
The model file names no subsystems; reactions are grouped by the subsystem or pathway that their identifiers have in BiGG, VMH, KEGG or MetaCyc, so a group may be only a fragment of its pathway.

- Folate + NADPH + H+ -> 7,8-Dihydrofolate + NADP+ in the cytosol. Folate reductase (EC 1.5.1.3), encoded by CLOINNGCF_964239715_06400.
- 5-Formyltetrahydrofolate + ATP -> ADP + 5,10-Methenyltetrahydrofolate + Phosphate in the cytosol. 5 formethyltetrahydrofolate cyclo ligase (EC 6.3.3.2), encoded by CLOINNGCF_964239715_09560.
- H2O + 5,10-Methenyltetrahydrofolate <-> 10-Formyltetrahydrofolate + H+ in the cytosol. Methenyltetrahydrofolate cyclohydrolase (EC 1.5.1.15, 3.5.4.9), encoded by CLOINNGCF_964239715_02640 or CLOINNGCF_964239715_04345.
- 5,10-Methylenetetrahydrofolate + NADP+ <-> 5,10-Methenyltetrahydrofolate + NADPH in the cytosol. Methylenetetrahydrofolate dehydrogenase (NADP) (EC 1.5.1.5), encoded by CLOINNGCF_964239715_04345.
- ATP + Formate + 5,6,7,8-Tetrahydrofolate -> 10-Formyltetrahydrofolate + ADP + Phosphate in the cytosol. Formate-tetrahydrofolate ligase (EC 6.3.4.3), encoded by CLOINNGCF_964239715_02640 or CLOINNGCF_964239715_04345.
- Glycolaldehyde + H2O + NAD+ -> Glycolate + 2 H+ + NADH in the cytosol. Glycolaldehyde dehydrogenase (EC 1.2.1.21), encoded by CLOINNGCF_964239715_07855.
- 2 H+ + 5,10-Methylenetetrahydrofolate + NADPH -> 5-Methyltetrahydrofolate + NADP+ in the cytosol. 5 10 methylenetetrahydrofolatereductase  NADPH (EC 1.5.1.20), encoded by CLOINNGCF_964239715_17070.